blankName (saracardoso/Metabolic_Models): genome-scale metabolic model of Homo sapiens
File 31_scrEXT001_IL17+ CD4 Tcells.xml.gz in the GitHub repository saracardoso/Metabolic_Models.

The model has 11894 reactions, 7131 metabolites and 3052 genes. Metabolites by compartment: cytosol 2708, extracellular 1599, mitochondria 817, endoplasmic reticulum 783, peroxisome 422, lysosome 395, Golgi apparatus 286, nucleus 120, inner mitochondria 1.

Subsystems (reactions, genes):
- Transport reactions: 4034, 586
- Exchange/demand reactions: 1497, 0
- Drug metabolism: 572, 55
- Fatty acid oxidation: 455, 65
- Peptide metabolism: 242, 0
- Bile acid biosynthesis: 230, 97
- Formation and hydrolysis of cholesterol esters: 173, 4
- Leukotriene metabolism: 169, 205
- Carnitine shuttle (endoplasmic reticular): 131, 7
- Xenobiotics metabolism: 122, 98
- Sphingolipid metabolism: 120, 134
- Nucleotide metabolism: 118, 159
- Arachidonic acid metabolism: 118, 107
- Carnitine shuttle (mitochondrial): 112, 8
- Phenylalanine, tyrosine and tryptophan biosynthesis: 106, 109
- Purine metabolism: 104, 138
- Glycerophospholipid metabolism: 94, 109
- Inositol phosphate metabolism: 87, 108
- N-glycan metabolism: 84, 69
- Keratan sulfate degradation: 76, 13
- Omega-3 fatty acid metabolism: 75, 53
- Glycerolipid metabolism: 74, 66
- Pyrimidine metabolism: 73, 75
- Steroid metabolism: 73, 92
- Fatty acid activation (cytosolic): 67, 17
- Arginine and proline metabolism: 65, 53
- Glycine, serine and threonine metabolism: 63, 50
- Retinol metabolism: 63, 99
- Fatty acid biosynthesis: 62, 22
- Acyl-CoA hydrolysis: 62, 8
- Estrogen metabolism: 62, 71
- Folate metabolism: 62, 18
- Prostaglandin biosynthesis: 61, 39
- Beta oxidation of even-chain fatty acids (mitochondrial): 59, 13
- Keratan sulfate biosynthesis: 59, 22
- Cholesterol metabolism: 57, 31
- Carnitine shuttle (cytosolic): 56, 3
- Fatty acid activation (endoplasmic reticular): 55, 11
- Tyrosine metabolism: 53, 40
- Miscellaneous: 53, 68
- Valine, leucine, and isoleucine metabolism: 52, 48
- Beta oxidation of even-chain fatty acids (peroxisomal): 50, 9
- Blood group biosynthesis: 49, 16
- Tricarboxylic acid cycle and glyoxylate/dicarboxylate metabolism: 47, 53
- Chondroitin / heparan sulfate biosynthesis: 45, 44
- Vitamin E metabolism: 45, 55
- Chondroitin sulfate degradation: 44, 17
- Glycolysis / Gluconeogenesis: 40, 81
- Cysteine and methionine metabolism: 40, 39
- Glycosphingolipid biosynthesis-lacto and neolacto series: 40, 25
- Omega-6 fatty acid metabolism: 39, 38
- Starch and sucrose metabolism: 38, 31
- Beta oxidation of unsaturated fatty acids (n-9) (peroxisomal): 38, 9
- Beta oxidation of odd-chain fatty acids (mitochondrial): 38, 12
- Alanine, aspartate and glutamate metabolism: 37, 37
- Lysine metabolism: 37, 46
- Protein degradation: 35, 21
- Pyruvate metabolism: 33, 47
- Bile acid recycling: 33, 16
- Amino sugar and nucleotide sugar metabolism: 32, 31
- Fatty acid biosynthesis (unsaturated): 32, 15
- Glycosphingolipid biosynthesis-ganglio series: 32, 24
- Nicotinate and nicotinamide metabolism: 32, 48
- Fatty acid biosynthesis (even-chain): 30, 6
- Eicosanoid metabolism: 30, 32
- Heparan sulfate degradation: 30, 13
- Pentose phosphate pathway: 29, 29
- Fatty acid biosynthesis (odd-chain): 29, 1
- Linoleate metabolism: 29, 61
- Androgen metabolism: 29, 23
- Glycosylphosphatidylinositol (GPI)-anchor biosynthesis: 29, 25
- Vitamin D metabolism: 28, 10
- Cholesterol biosynthesis 1 (Bloch pathway): 27, 21
- Biopterin metabolism: 27, 12
- Pool reactions: 25, 19
- Protein assembly: 24, 13
- Beta oxidation of poly-unsaturated fatty acids (mitochondrial): 22, 11
- Galactose metabolism: 21, 29
- Propanoate metabolism: 21, 45
- Acylglycerides metabolism: 21, 39
- Beta oxidation of phytanic acid (peroxisomal): 21, 24
- Beta oxidation of unsaturated fatty acids (n-9) (mitochondrial): 21, 14
- Glycosphingolipid metabolism: 21, 78
- Isolated: 21, 474
- Aminoacyl-tRNA biosynthesis: 20, 20
- Fatty acid elongation (even-chain): 20, 15
- O-glycan metabolism: 19, 33
- Beta oxidation of di-unsaturated fatty acids (n-6) (peroxisomal): 19, 11
- Beta oxidation of di-unsaturated fatty acids (n-6) (mitochondrial): 19, 16
- Pantothenate and CoA biosynthesis: 19, 15
- Porphyrin metabolism: 18, 18
- Fructose and mannose metabolism: 17, 27
- Glutathione metabolism: 17, 33
- Beta oxidation of unsaturated fatty acids (n-7) (mitochondrial): 17, 14
- Cholesterol biosynthesis 3 (Kandustch-Russell pathway): 16, 9
- Pentose and glucuronate interconversions: 15, 13
- Histidine metabolism: 15, 45
- Tryptophan metabolism: 14, 19
- Biotin metabolism: 14, 4
- Beta-alanine metabolism: 13, 19
- Beta oxidation of branched-chain fatty acids (mitochondrial): 13, 10
- Serotonin and melatonin biosynthesis: 13, 29
- Metabolism of other amino acids: 12, 9
- Fatty acid elongation (odd-chain): 12, 15
- Fatty acid desaturation (even-chain): 12, 6
- Dietary fiber binding: 12, 0
- Glucocorticoid biosynthesis: 11, 8
- Ascorbate and aldarate metabolism: 11, 8
- Vitamin B6 metabolism: 11, 8
- Oxidative phosphorylation: 10, 100
- ROS detoxification: 10, 4
- Terpenoid backbone biosynthesis: 10, 8
- Glycosphingolipid biosynthesis-globo series: 10, 13
- Ubiquinone synthesis: 10, 3
- Artificial reactions: 9, 0
- Protein modification: 8, 205
- Sulfur metabolism: 8, 7
- C5-branched dibasic acid metabolism: 8, 3
- Carnitine shuttle (peroxisomal): 8, 7
- Beta oxidation of unsaturated fatty acids (n-7) (peroxisomal): 8, 9
- Ether lipid metabolism: 8, 40
- Phosphatidylinositol phosphate metabolism: 8, 9
- Butanoate metabolism: 7, 18
- Riboflavin metabolism: 6, 13
- Thiamine metabolism: 6, 3
- Vitamin A metabolism: 6, 7
- Phenylalanine metabolism: 6, 3
- Cholesterol biosynthesis 2: 4, 3
- Heme synthesis: 4, 2
- Vitamin B12 metabolism: 3, 2
- Heme degradation: 3, 3
- CoA synthesis: 3, 1
- Fatty acid desaturation (odd-chain): 2, 2
- Urea cycle: 2, 1
- Hippurate metabolism: 2, 0
- Lipoic acid metabolism: 1, 1
- Beta oxidation of odd-chain fatty acids (peroxisomal): 1, 0
- Vitamin C metabolism: 1, 0
- Vitamin B2 metabolism: 1, 1
- CoA catabolism: 1, 0

Biomass reaction Protein pool for biomass reaction: 0.0721 glycyl-tRNA(gly) + 0.0801 L-alanyl-tRNA(ala) + 0.0512 L-arginyl-tRNA(arg) + 0.0375 L-asparaginyl-tRNA(asn) + 0.0556 L-aspartyl-tRNA(asp) + 0.0183 L-cysteinyl-tRNA(cys) + 0.0428 L-glutaminyl-tRNA(gln) + 0.0783 L-glutamyl-tRNA(glu) + 0.0228 L-histidyl-tRNA(his) + 0.0442 L-isoleucyl-tRNA(ile) + 0.0911 L-leucyl-tRNA(leu) + 0.0719 L-lysyl-tRNA(lys) + 0.0222 L-methionyl-tRNA(met) + 0.0368 L-phenylalanyl-tRNA(phe) + 0.051 L-prolyl-tRNA(pro) + 0.0661 L-seryl-tRNA(ser) + 0.0535 L-threonyl-tRNA(thr) + 0.0098 L-tryptophanyl-tRNA(trp) + 0.0281 L-tyrosyl-tRNA(tyr) + 0.0667 L-valyl-tRNA(val) => 0.0801 tRNA(ala) + 0.0512 tRNA(arg) + 0.0375 tRNA(asn) + 0.0556 tRNA(asp) + 0.0183 tRNA(cys) + 0.0428 tRNA(gln) + 0.0783 tRNA(glu) + 0.0721 tRNA(gly) + 0.0228 tRNA(his) + 0.0442 tRNA(ile) + 0.0911 tRNA(leu) + 0.0719 tRNA(lys) + 0.0222 tRNA(met) + 0.0368 tRNA(phe) + 0.051 tRNA(pro) + 0.0661 tRNA(ser) + 0.0535 tRNA(thr) + 0.0098 tRNA(trp) + 0.0281 tRNA(tyr) + 0.0667 tRNA(val) + protein pool biomass

Biomass reaction Lipid pool for biomass reaction: 0.1155 cholesterol + 0.0115 cholesterol-ester pool + 0.0205 CL pool + 0.5029 PC-LD pool + 0.1905 PE-LD pool + 0.0692 PI pool + 0.019 PS-LD pool + 0.0613 SM pool + 0.0096 PG-CL pool => lipid pool biomass